iYL1228 strain model KP12783: Inorganic Ion Transport and Metabolism
Organism: Klebsiella pneumoniae strain KP12783
55 reactions and 56 genes.

1. Calcium (Ca+2) transport out via proton antiport (periplasm) (CA2t3pp)
   Calcium [cytosol] + H+ [periplasm] -> Calcium [periplasm] + H+ [cytosol]
   Genes: chaA [KPN_02229]

2. Calcium / sodium antiporter (1:1) (CAt6pp)
   Calcium [cytosol] + Sodium [periplasm] <-> Calcium [periplasm] + Sodium [cytosol]
   Genes: yrbG [KPN_03606]

3. Chloride transport out via proton antiport (2:1) (periplasm) (CLt3_2pp)
   2 Chloride [periplasm] + H+ [cytosol] -> 2 Chloride [cytosol] + H+ [periplasm]
   Genes: yadQ [KPN_00170] or ynfJ [KPN_01576]

4. Ferric 2,3-dihydroxybenzoylserine transport via ABC system (periplasm) (FE3DHBZSabcpp)
   ATP C10H12N5O13P3 [cytosol] + Ferric 2,3-dihydroxybenzoylserine [periplasm] + H2O [cytosol] -> ADP C10H12N5O10P2 [cytosol] + Ferric 2,3-dihydroxybenzoylserine [cytosol] + H+ [cytosol] + Phosphate [cytosol]
   Genes: fepC [KPN_00606] and fepG [KPN_00607] and fepD [KPN_00608] and fepB [KPN_00610]

5. Ferric-dicitrate transport via ABC system (periplasm) (FE3HOXabcpp)
   ATP C10H12N5O13P3 [cytosol] + Fe(III)hydroxamate [periplasm] + H2O [cytosol] -> ADP C10H12N5O10P2 [cytosol] + Fe(III)hydroxamate [cytosol] + H+ [cytosol] + Phosphate [cytosol]
   Genes: fhuC [KPN_00166] and fhuD [KPN_00167] and fhuB [KPN_00168]

6. Ferrichrome transport via ABC system (periplasm) (FECRMabcpp), EC 3.6.3.34
   ATP C10H12N5O13P3 [cytosol] + Ferrichrome [periplasm] + H2O [cytosol] -> ADP C10H12N5O10P2 [cytosol] + Ferrichrome [cytosol] + H+ [cytosol] + Phosphate [cytosol]
   Genes: fhuC [KPN_00166] and fhuD [KPN_00167] and fhuB [KPN_00168]

7. Ferrichrome reductase (FECRMR3)
   2 Ferrichrome + Reduced riboflavin -> 2 Fe2+ + 2 Ferrichrome minus Fe(III) + 2 H+ + Riboflavin C17H20N4O6  (cytosol)

8. Iron (Fe+2) transport out via proton antiport (periplasm) (FE2t3pp)
   Fe2+ [cytosol] + H+ [periplasm] -> Fe2+ [periplasm] + H+ [cytosol]
   Genes: fieF [KPN_04222]

9. Iron (II) transport via ABC system (periplasm) (FE2abcpp)
   ATP C10H12N5O13P3 [cytosol] + Fe2+ [periplasm] + H2O [cytosol] -> ADP C10H12N5O10P2 [cytosol] + Fe2+ [cytosol] + H+ [cytosol] + Phosphate [cytosol]
   Genes: feoB [KPN_03779]

10. Iron (II) transport in via proton symport (periplasm) (FE2t2pp)
   Fe2+ [periplasm] + H+ [periplasm] -> Fe2+ [cytosol] + H+ [cytosol]
   Genes: mntH [KPN_02743]

11. Iron (+2) transport in via permease (no H+) (FE2tpp)
   Fe2+ [periplasm] -> Fe2+ [cytosol]
   Genes: ygiE [KPN_03453]

12. Fe-enterobactin transport via ABC system (periplasm) (FEENTERabcpp), EC 3.6.3.34
   ATP C10H12N5O13P3 [cytosol] + Fe-enterobactin [periplasm] + H2O [cytosol] -> ADP C10H12N5O10P2 [cytosol] + Fe-enterobactin [cytosol] + H+ [cytosol] + Phosphate [cytosol]
   Genes: fepC [KPN_00606] and fepG [KPN_00607] and fepB [KPN_00610] and fepD [KPN_00608]

13. Enterochelin Esterase (Fe containing) (ENTERES2)
   Fe-enterobactin + 3 H2O -> 3 2,3-dihydroxybenzoylserine + Iron (Fe3+) + 3 H+  (cytosol)
   Genes: fes [KPN_00603]

14. Fe-enterobactin reduction (Fe(III)-unloading) (FEENTERR3)
   2 Fe-enterobactin + Reduced riboflavin -> 2 Enterochelin + 2 Fe2+ + 2 H+ + Riboflavin C17H20N4O6  (cytosol)

15. Enterochelin Esterase (ENTERES), EC 3.1.1
   Enterochelin + 3 H2O -> 3 2,3-dihydroxybenzoylserine + 3 H+  (cytosol)
   Genes: fes [KPN_00603]

16. Ferroxamine transport via ABC system (periplasm) (FEOXAMabcpp)
   ATP C10H12N5O13P3 [cytosol] + Generic ferrioxamine-Fe-III [periplasm] + H2O [cytosol] -> ADP C10H12N5O10P2 [cytosol] + Generic ferrioxamine-Fe-III [cytosol] + H+ [cytosol] + Phosphate [cytosol]
   Genes: fhuC [KPN_00166] and fhuD [KPN_00167] and fhuB [KPN_00168]

17. Mercury (Hg+2) ABC transporter (periplasm) (HG2abcpp)
   ATP C10H12N5O13P3 [cytosol] + H2O [cytosol] + Mercury charged 2 Hg [cytosol] -> ADP C10H12N5O10P2 [cytosol] + H+ [cytosol] + Mercury charged 2 Hg [periplasm] + Phosphate [cytosol]
   Genes: zntA [KPN_03835]

18. Mercury (Hg+2) transport out via proton antiport (periplasm) (HG2t3pp)
   H+ [periplasm] + Mercury charged 2 Hg [cytosol] -> H+ [cytosol] + Mercury charged 2 Hg [periplasm]
   Genes: fieF [KPN_04222]

19. Magnesium (Mg+2) transport in/out via proton antiport (periplasm) (MG2t3_2pp)
   2 H+ [cytosol] + Magnesium [periplasm] <-> 2 H+ [periplasm] + Magnesium [cytosol]

20. Magnesium (+2) transport in via diffusion (MG2tpp)
   Magnesium [periplasm] -> Magnesium [cytosol]
   Genes: corA [KPN_04313]

21. Magnesium (Mg+2) ABC transporter (ubtake, periplasm) (MG2uabcpp), EC 3.6.3.2
   ATP C10H12N5O13P3 [cytosol] + H2O [cytosol] + Magnesium [periplasm] -> ADP C10H12N5O10P2 [cytosol] + H+ [cytosol] + Magnesium [cytosol] + Phosphate [cytosol]
   Genes: mgtA [KPN_04654]

22. Molybdate transport via ABC system (periplasm) (MOBDabcpp), EC 3.6.3.29
   ATP C10H12N5O13P3 [cytosol] + H2O [cytosol] + Molybdate [periplasm] -> ADP C10H12N5O10P2 [cytosol] + H+ [cytosol] + Molybdate [cytosol] + Phosphate [cytosol]
   Genes: (cysA [KPN_02770] and cysW [KPN_02771] and cysP [KPN_02773] and cysU [KPN_02772]) or (cysA [KPN_02770] and cysW [KPN_02771] and sbp [KPN_04008] and cysU [KPN_02772]) or (modB [KPN_00778] and modC [KPN_00779] and modA [KPN_00777])

23. Sodium proton antiporter (H:NA is 1.5) (periplasm) (NAt3_1p5pp)
   3 H+ [periplasm] + 2 Sodium [cytosol] -> 3 H+ [cytosol] + 2 Sodium [periplasm]
   Genes: nhaB [KPN_02312]

24. Sodium proton antiporter (H:NA is 2) (periplasm) (NAt3_2pp)
   2 H+ [periplasm] + Sodium [cytosol] -> 2 H+ [cytosol] + Sodium [periplasm]
   Genes: nhaA [KPN_00016]

25. Sodium transport out via proton antiport (cytoplasm to periplasm) (NAt3pp)
   H+ [periplasm] + Sodium [cytosol] -> H+ [cytosol] + Sodium [periplasm]
   Genes: cmr [KPN_00874] or chaA [KPN_02229]

26. Ammonia reversible transport (periplasm) (NH4tpp)
   Ammonium [periplasm] <-> Ammonium [cytosol]
   Genes: amtB [KPN_00414]

27. Phosphate reversible transport via symport (periplasm) (PIt2rpp)
   H+ [periplasm] + Phosphate [periplasm] <-> H+ [cytosol] + Phosphate [cytosol]
   Genes: pitA [KPN_03858]

28. Phosphate transport via ABC system (uptake, periplasm) (PIuabcpp), EC 3.6.3.27
   ATP C10H12N5O13P3 [cytosol] + H2O [cytosol] + Phosphate [periplasm] -> ADP C10H12N5O10P2 [cytosol] + H+ [cytosol] + 2 Phosphate [cytosol]
   Genes: pstA [KPN_04131] and pstB [KPN_04130] and pstS [KPN_04133] and pstC [KPN_04132]

29. SO2 transport via diffusion (periplasm) (SO2tpp)
   Sulfur dioxide [periplasm] <-> Sulfur dioxide [cytosol]
   Genes: KPN_SPONT

30. Sulfate transport via ABC system (periplasm) (SULabcpp), EC 3.6.3.25
   ATP C10H12N5O13P3 [cytosol] + H2O [cytosol] + Sulfate [periplasm] -> ADP C10H12N5O10P2 [cytosol] + H+ [cytosol] + Phosphate [cytosol] + Sulfate [cytosol]
   Genes: (modB [KPN_00778] and modC [KPN_00779] and modA [KPN_00777]) or (cysA [KPN_02770] and cysW [KPN_02771] and sbp [KPN_04008] and cysU [KPN_02772]) or (cysA [KPN_02770] and cysW [KPN_02771] and cysP [KPN_02773] and cysU [KPN_02772])

31. Thiosulfate transport via ABC system (periplasm) (TSULabcpp), EC 3.6.3.25
   ATP C10H12N5O13P3 [cytosol] + H2O [cytosol] + Thiosulfate [periplasm] -> ADP C10H12N5O10P2 [cytosol] + H+ [cytosol] + Phosphate [cytosol] + Thiosulfate [cytosol]
   Genes: (cysA [KPN_02770] and cysW [KPN_02771] and cysP [KPN_02773] and cysU [KPN_02772]) or (cysA [KPN_02770] and cysW [KPN_02771] and sbp [KPN_04008] and cysU [KPN_02772])

32. Tungstate transport via ABC system (periplasm) (TUNGSabcpp), EC 3.6.3.55
   ATP C10H12N5O13P3 [cytosol] + H2O [cytosol] + Tungstate [periplasm] -> ADP C10H12N5O10P2 [cytosol] + H+ [cytosol] + Phosphate [cytosol] + Tungstate [cytosol]
   Genes: modB [KPN_00778] and modC [KPN_00779] and modA [KPN_00777]

33. Cadmium (Cd+2) ABC transporter (periplasm) (CD2abcpp), EC 3.6.3.3, 3.6.3.46
   ATP C10H12N5O13P3 [cytosol] + Cadmium [cytosol] + H2O [cytosol] -> ADP C10H12N5O10P2 [cytosol] + Cadmium [periplasm] + H+ [cytosol] + Phosphate [cytosol]
   Genes: zntA [KPN_03835]

34. Cadmium (+2) transport in via permease (no H+) (CD2tpp)
   Cadmium [periplasm] -> Cadmium [cytosol]
   Genes: ygiE [KPN_03453]

35. Cadmium (Cd+2) transport out via proton antiport (periplasm) (CD2t3pp)
   Cadmium [cytosol] + H+ [periplasm] -> Cadmium [periplasm] + H+ [cytosol]
   Genes: ybgR [KPN_00756] or fieF [KPN_04222]

36. Cobalt (Co+2) ABC transporter (periplasm) (COBALT2abcpp)
   ATP C10H12N5O13P3 [cytosol] + Co2+ [cytosol] + H2O [cytosol] -> ADP C10H12N5O10P2 [cytosol] + Co2+ [periplasm] + H+ [cytosol] + Phosphate [cytosol]
   Genes: zntA [KPN_03835]

37. Cobalt transport in via permease (no H+) (COBALT2tpp)
   Co2+ [periplasm] -> Co2+ [cytosol]
   Genes: ygiE [KPN_03453] or corA [KPN_04313]

38. Cobalt (Co+2) transport out via proton antiport (periplasm) (COBALT2t3pp)
   Co2+ [cytosol] + H+ [periplasm] -> Co2+ [periplasm] + H+ [cytosol]
   Genes: fieF [KPN_04222] or ybgR [KPN_00756]

39. Copper (Cu+2) ABC transporter (periplasm) (CU2abcpp), EC 3.6.3, 3.6.3.4
   ATP C10H12N5O13P3 [cytosol] + Copper [cytosol] + H2O [cytosol] -> ADP C10H12N5O10P2 [cytosol] + Copper [periplasm] + H+ [cytosol] + Phosphate [cytosol]
   Genes: zntA [KPN_03835]

40. Copper transport in via permease (no H+) (CU2tpp)
   Copper [periplasm] -> Copper [cytosol]
   Genes: ygiE [KPN_03453]

41. Potassium ABC transporter (periplasm) (Kabcpp), EC 3.6.3.10, 3.6.3.12
   ATP C10H12N5O13P3 [cytosol] + H2O [cytosol] + Potassium [periplasm] -> ADP C10H12N5O10P2 [cytosol] + H+ [cytosol] + Potassium [cytosol] + Phosphate [cytosol]
   Genes: kdpC [KPN_00715] and kdpB [KPN_00716] and kdpA [KPN_00717]

42. Potassium transport out via proton antiport (periplasm) (Kt3pp)
   H+ [periplasm] + Potassium [cytosol] -> H+ [cytosol] + Potassium [periplasm]
   Genes: chaA [KPN_02229] or kefC [KPN_00044] or kefB [KPN_03736] or cmr [KPN_00874]

43. Potassium transport in via proton symport (periplasm) (Kt2pp)
   H+ [periplasm] + Potassium [periplasm] -> H+ [cytosol] + Potassium [cytosol]
   Genes: (trkA [KPN_03690] and sapD [KPN_01288]) or (trkH [KPN_04343] and sapD [KPN_01288] and trkA [KPN_03690]) or kup [KPN_04152]

44. Manganese (Mn+2) transport out via proton antiport (periplasm) (MN2t3pp)
   H+ [periplasm] + Manganese [cytosol] -> H+ [cytosol] + Manganese [periplasm]
   Genes: fieF [KPN_04222] or ybgR [KPN_00756]

45. Manganese transport in via permease (no H+) (MN2tpp)
   Manganese [periplasm] -> Manganese [cytosol]
   Genes: ygiE [KPN_03453]

46. Nickle (Ni+2) ABC transporter (periplasm) (NI2abcpp), EC 3.6.3.24
   ATP C10H12N5O13P3 [cytosol] + H2O [cytosol] + Nickel [cytosol] -> ADP C10H12N5O10P2 [cytosol] + H+ [cytosol] + Nickel [periplasm] + Phosphate [cytosol]
   Genes: zntA [KPN_03835]

47. Nickel (+2) transport in via permease (no H+) (NI2tpp)
   Nickel [periplasm] -> Nickel [cytosol]
   Genes: corA [KPN_04313]

48. Nickle (Ni+2) transport out via proton antiport (periplasm) (NI2t3pp)
   H+ [periplasm] + Nickel [cytosol] -> H+ [cytosol] + Nickel [periplasm]
   Genes: ybgR [KPN_00756] or fieF [KPN_04222]

49. Nickel transport via ABC system (uptake, periplasm) (NI2uabcpp), EC 3.6.3.24
   ATP C10H12N5O13P3 [cytosol] + H2O [cytosol] + Nickel [periplasm] -> ADP C10H12N5O10P2 [cytosol] + H+ [cytosol] + Nickel [cytosol] + Phosphate [cytosol]
   Genes: mgtA [KPN_04654] or (nikB [KPN_03851] and nikD [KPN_03853] and nikA [KPN_03850] and nikC [KPN_03852] and nikE [KPN_03854])

50. Nitrite transport in via proton symport, reversible (periplasm) (NO2t2rpp)
   H+ [periplasm] + Nitrite [periplasm] <-> H+ [cytosol] + Nitrite [cytosol]
   Genes: narK [KPN_02215]

51. Nitrate transport in via nitrite antiport (periplasm) (NO3t7pp)
   Nitrite [cytosol] + Nitrate [periplasm] -> Nitrite [periplasm] + Nitrate [cytosol]
   Genes: narK [KPN_02215]

52. Zinc (Zn+2) ABC transporter, efflux (periplasm) (ZN2abcpp), EC 3.6.3.5
   ATP C10H12N5O13P3 [cytosol] + H2O [cytosol] + Zinc [cytosol] -> ADP C10H12N5O10P2 [cytosol] + H+ [cytosol] + Phosphate [cytosol] + Zinc [periplasm]
   Genes: zntA [KPN_03835]

53. Zinc transport in via permease (no H+) (ZN2tpp)
   Zinc [periplasm] -> Zinc [cytosol]
   Genes: ygiE [KPN_03453]

54. Zinc (Zn+2) transport out via proton antiport (periplasm) (ZN2t3pp)
   H+ [periplasm] + Zinc [cytosol] -> H+ [cytosol] + Zinc [periplasm]
   Genes: ybgR [KPN_00756] or fieF [KPN_04222]

55. Zinc (Zn+2) transport via ABC system (periplasm) (ZNabcpp), EC 3.6.3.5
   ATP C10H12N5O13P3 [cytosol] + H2O [cytosol] + Zinc [periplasm] -> ADP C10H12N5O10P2 [cytosol] + H+ [cytosol] + Phosphate [cytosol] + Zinc [cytosol]
   Genes: znuB [KPN_02374] and znuC [KPN_02373] and znuA [KPN_02372]

Genes: chaA, yrbG, zntA, ybgR, fieF, ygiE, yadQ, ynfJ, corA, fes, feoB, mntH, fepC, fepG, fepD, fepB, fhuC, fhuD, fhuB, kdpC, kdpB, kdpA, trkA, sapD, trkH, kup, kefC, kefB, cmr, mgtA, cysA, cysW, cysP, cysU, sbp, modB, modC, modA, nhaB, nhaA, amtB, nikB, nikD, nikA, nikC, nikE, narK, pitA, pstA, pstB, pstS, pstC, KPN_SPONT, znuB, znuC, znuA